A KEGG organism pathway
Organism: Streptococcus gallolyticus UCN34 (Prokaryotes > Bacteria > Bacilli > Streptococcus) (part 1 of 5)
Genes are placed on KEGG's reference pathway by orthology. The organism may not use every step.

## Reaction sequence 1
1. Acetyl-[acyl-carrier protein] + Malonyl-[acyl-carrier protein] <=> Acetoacetyl-[acp]. Acetyl-[acyl-carrier protein] + Malonyl-[acyl-carrier protein] <=> Acetoacetyl-[acp] + CO2 + Acyl-carrier protein (R04355, EC 2.3.1.179). Catalysed by 3-oxoacyl-[acyl-carrier-protein] synthase II: fabF (GALLO_0340).
2. Acetoacetyl-[acp] <=> (3R)-3-Hydroxybutanoyl-[acyl-carrier protein]. (3R)-3-Hydroxybutanoyl-[acyl-carrier protein] + NADP+ <=> Acetoacetyl-[acp] + NADPH + H+ (R04533, EC 1.1.1.100). Catalysed by 3-oxoacyl-[acyl-carrier protein] reductase: fabG (GALLO_0339), GALLO_1725.
3. (3R)-3-Hydroxybutanoyl-[acyl-carrier protein] <=> But-2-enoyl-[acyl-carrier protein]. (3R)-3-Hydroxybutanoyl-[acyl-carrier protein] <=> But-2-enoyl-[acyl-carrier protein] + H2O (R04428, EC 4.2.1.59). Catalysed by 3-hydroxyacyl-[acyl-carrier-protein] dehydratase: fabZ (GALLO_0342).
4. But-2-enoyl-[acyl-carrier protein] <=> Butyryl-[acp]. Butyryl-[acp] + NAD+ <=> But-2-enoyl-[acyl-carrier protein] + NADH + H+ (R04429, EC 1.3.1.9). Catalysed by enoyl-[acyl-carrier protein] reductase II: GALLO_0337.
5. Butyryl-[acp] + Malonyl-[acyl-carrier protein] <=> 3-Oxohexanoyl-[acp]. Butyryl-[acp] + Malonyl-[acyl-carrier protein] <=> 3-Oxohexanoyl-[acp] + CO2 + Acyl-carrier protein (R04952, EC 2.3.1.179). Catalysed by 3-oxoacyl-[acyl-carrier-protein] synthase II: fabF.
6. 3-Oxohexanoyl-[acp] <=> (3R)-3-Hydroxyhexanoyl-[acyl-carrier protein]. (3R)-3-Hydroxyhexanoyl-[acyl-carrier protein] + NADP+ <=> 3-Oxohexanoyl-[acp] + NADPH + H+ (R04953, EC 1.1.1.100). Catalysed by 3-oxoacyl-[acyl-carrier protein] reductase: fabG, GALLO_1725.
7. (3R)-3-Hydroxyhexanoyl-[acyl-carrier protein] <=> trans-Hex-2-enoyl-[acp]. (3R)-3-Hydroxyhexanoyl-[acyl-carrier protein] <=> trans-Hex-2-enoyl-[acp] + H2O (R04954, EC 4.2.1.59). Catalysed by 3-hydroxyacyl-[acyl-carrier-protein] dehydratase: fabZ.
8. trans-Hex-2-enoyl-[acp] <=> Hexanoyl-[acp]. Hexanoyl-[acp] + NAD+ <=> trans-Hex-2-enoyl-[acp] + NADH + H+ (R04955, EC 1.3.1.9). Catalysed by enoyl-[acyl-carrier protein] reductase II: GALLO_0337.
9. Hexanoyl-[acp] + Malonyl-[acyl-carrier protein] <=> 3-Oxooctanoyl-[acp]. Hexanoyl-[acp] + Malonyl-[acyl-carrier protein] <=> 3-Oxooctanoyl-[acp] + CO2 + Acyl-carrier protein (R04957, EC 2.3.1.179). Catalysed by 3-oxoacyl-[acyl-carrier-protein] synthase II: fabF.
10. 3-Oxooctanoyl-[acp] <=> (3R)-3-Hydroxyoctanoyl-[acyl-carrier protein]. (3R)-3-Hydroxyoctanoyl-[acyl-carrier protein] + NADP+ <=> 3-Oxooctanoyl-[acp] + NADPH + H+ (R04536, EC 1.1.1.100). Catalysed by 3-oxoacyl-[acyl-carrier protein] reductase: fabG, GALLO_1725.
11. (3R)-3-Hydroxyoctanoyl-[acyl-carrier protein] <=> trans-Oct-2-enoyl-[acp]. (3R)-3-Hydroxyoctanoyl-[acyl-carrier protein] <=> trans-Oct-2-enoyl-[acp] + H2O (R04537, EC 4.2.1.59). Catalysed by 3-hydroxyacyl-[acyl-carrier-protein] dehydratase: fabZ.
12. trans-Oct-2-enoyl-[acp] <=> Octanoyl-[acp]. Octanoyl-[acp] + NAD+ <=> trans-Oct-2-enoyl-[acp] + NADH + H+ (R04958, EC 1.3.1.9). Catalysed by enoyl-[acyl-carrier protein] reductase II: GALLO_0337.
13. Octanoyl-[acp] + Malonyl-[acyl-carrier protein] <=> 3-Oxodecanoyl-[acp]. Octanoyl-[acp] + Malonyl-[acyl-carrier protein] <=> 3-Oxodecanoyl-[acp] + CO2 + Acyl-carrier protein (R04960, EC 2.3.1.179). Catalysed by 3-oxoacyl-[acyl-carrier-protein] synthase II: fabF.
14. 3-Oxodecanoyl-[acp] <=> (3R)-3-Hydroxydecanoyl-[acyl-carrier protein]. (3R)-3-Hydroxydecanoyl-[acyl-carrier protein] + NADP+ <=> 3-Oxodecanoyl-[acp] + NADPH (R04534, EC 1.1.1.100). Catalysed by 3-oxoacyl-[acyl-carrier protein] reductase: fabG, GALLO_1725.
15. (3R)-3-Hydroxydecanoyl-[acyl-carrier protein] <=> trans-Dec-2-enoyl-[acp]. (3R)-3-Hydroxydecanoyl-[acyl-carrier protein] <=> trans-Dec-2-enoyl-[acp] + H2O (R04535, EC 4.2.1.59). Catalysed by 3-hydroxyacyl-[acyl-carrier-protein] dehydratase: fabZ.
16. trans-Dec-2-enoyl-[acp] <=> Decanoyl-[acp]. Decanoyl-[acp] + NAD+ <=> trans-Dec-2-enoyl-[acp] + NADH + H+ (R04961, EC 1.3.1.9). Catalysed by enoyl-[acyl-carrier protein] reductase II: GALLO_0337.
17. Decanoyl-[acp] + Malonyl-[acyl-carrier protein] <=> 3-Oxododecanoyl-[acp]. Decanoyl-[acp] + Malonyl-[acyl-carrier protein] <=> 3-Oxododecanoyl-[acp] + CO2 + Acyl-carrier protein (R04963, EC 2.3.1.179). Catalysed by 3-oxoacyl-[acyl-carrier-protein] synthase II: fabF.
18. 3-Oxododecanoyl-[acp] <=> (3R)-3-Hydroxydodecanoyl-[acyl-carrier protein]. (3R)-3-Hydroxydodecanoyl-[acyl-carrier protein] + NADP+ <=> 3-Oxododecanoyl-[acp] + NADPH + H+ (R04964, EC 1.1.1.100). Catalysed by 3-oxoacyl-[acyl-carrier protein] reductase: fabG, GALLO_1725.
19. (3R)-3-Hydroxydodecanoyl-[acyl-carrier protein] <=> trans-Dodec-2-enoyl-[acp]. (3R)-3-Hydroxydodecanoyl-[acyl-carrier protein] <=> trans-Dodec-2-enoyl-[acp] + H2O (R04965, EC 4.2.1.59). Catalysed by 3-hydroxyacyl-[acyl-carrier-protein] dehydratase: fabZ.
20. trans-Dodec-2-enoyl-[acp] <=> Dodecanoyl-[acyl-carrier protein]. Dodecanoyl-[acyl-carrier protein] + NAD+ <=> trans-Dodec-2-enoyl-[acp] + NADH + H+ (R04724, EC 1.3.1.9). Catalysed by enoyl-[acyl-carrier protein] reductase II: GALLO_0337.
21. Dodecanoyl-[acyl-carrier protein] + Malonyl-[acyl-carrier protein] <=> 3-Oxotetradecanoyl-[acp]. Dodecanoyl-[acyl-carrier protein] + Malonyl-[acyl-carrier protein] <=> 3-Oxotetradecanoyl-[acp] + CO2 + Acyl-carrier protein (R04726, EC 2.3.1.179). Catalysed by 3-oxoacyl-[acyl-carrier-protein] synthase II: fabF.
22. 3-Oxotetradecanoyl-[acp] <=> (3R)-3-Hydroxytetradecanoyl-[acyl-carrier protein]. (3R)-3-Hydroxytetradecanoyl-[acyl-carrier protein] + NADP+ <=> 3-Oxotetradecanoyl-[acp] + NADPH + H+ (R04566, EC 1.1.1.100). Catalysed by 3-oxoacyl-[acyl-carrier protein] reductase: fabG, GALLO_1725.
23. (3R)-3-Hydroxytetradecanoyl-[acyl-carrier protein] <=> trans-Tetradec-2-enoyl-[acp]. (3R)-3-Hydroxytetradecanoyl-[acyl-carrier protein] <=> trans-Tetradec-2-enoyl-[acp] + H2O (R04568, EC 4.2.1.59). Catalysed by 3-hydroxyacyl-[acyl-carrier-protein] dehydratase: fabZ.
24. trans-Tetradec-2-enoyl-[acp] <=> Tetradecanoyl-[acp]. Tetradecanoyl-[acp] + NAD+ <=> trans-Tetradec-2-enoyl-[acp] + NADH + H+ (R04966, EC 1.3.1.9). Catalysed by enoyl-[acyl-carrier protein] reductase II: GALLO_0337.
25. Tetradecanoyl-[acp] + Malonyl-[acyl-carrier protein] <=> 3-Oxohexadecanoyl-[acp]. Tetradecanoyl-[acp] + Malonyl-[acyl-carrier protein] <=> 3-Oxohexadecanoyl-[acp] + CO2 + Acyl-carrier protein (R04968, EC 2.3.1.179). Catalysed by 3-oxoacyl-[acyl-carrier-protein] synthase II: fabF.
26. 3-Oxohexadecanoyl-[acp] <=> (3R)-3-Hydroxypalmitoyl-[acyl-carrier protein]. (3R)-3-Hydroxypalmitoyl-[acyl-carrier protein] + NADP+ <=> 3-Oxohexadecanoyl-[acp] + NADPH + H+ (R04543, EC 1.1.1.100). Catalysed by 3-oxoacyl-[acyl-carrier protein] reductase: fabG, GALLO_1725.
27. (3R)-3-Hydroxypalmitoyl-[acyl-carrier protein] <=> trans-Hexadec-2-enoyl-[acp]. (3R)-3-Hydroxypalmitoyl-[acyl-carrier protein] <=> trans-Hexadec-2-enoyl-[acp] + H2O (R04544, EC 4.2.1.59). Catalysed by 3-hydroxyacyl-[acyl-carrier-protein] dehydratase: fabZ.
28. trans-Hexadec-2-enoyl-[acp] <=> Hexadecanoyl-[acp]. Hexadecanoyl-[acp] + NAD+ <=> trans-Hexadec-2-enoyl-[acp] + NADH + H+ (R04969, EC 1.3.1.9). Catalysed by enoyl-[acyl-carrier protein] reductase II: GALLO_0337.

## Reaction sequence 2
1. Pyruvate <=> (S)-2-Acetolactate. (S)-2-Acetolactate + CO2 <=> 2 Pyruvate (R00226, EC 2.2.1.6). Catalysed by acetolactate synthase I/II/III large subunit: ilvB (GALLO_0305), alsS (GALLO_0838); acetolactate synthase I/III small subunit: ilvH (GALLO_0306).
2. (S)-2-Acetolactate <=> 3-Hydroxy-3-methyl-2-oxobutanoic acid (R05071, EC 1.1.1.86). Catalysed by ketol-acid reductoisomerase: ilvC (GALLO_0307).
3. 3-Hydroxy-3-methyl-2-oxobutanoic acid => (R)-2,3-Dihydroxy-3-methylbutanoate. (R)-2,3-Dihydroxy-3-methylbutanoate + NADP+ <=> 3-Hydroxy-3-methyl-2-oxobutanoic acid + NADPH + H+ (R04440, EC 1.1.1.86). Catalysed by ketol-acid reductoisomerase: ilvC.
  Alternative to steps 2-3: (S)-2-Acetolactate => (R)-2,3-Dihydroxy-3-methylbutanoate. (R)-2,3-Dihydroxy-3-methylbutanoate + NADP+ <=> (S)-2-Acetolactate + NADPH + H+ (R04439, EC 1.1.1.86). Catalysed by ketol-acid reductoisomerase: ilvC.
4. (R)-2,3-Dihydroxy-3-methylbutanoate <=> 3-Methyl-2-oxobutanoic acid. (R)-2,3-Dihydroxy-3-methylbutanoate <=> 3-Methyl-2-oxobutanoic acid + H2O (R04441, EC 4.2.1.9). Catalysed by dihydroxy-acid dehydratase: ilvD (GALLO_0304).
5. 3-Methyl-2-oxobutanoic acid <=> L-Valine. L-Valine + 2-Oxoglutarate <=> 3-Methyl-2-oxobutanoic acid + L-Glutamate (R01214, EC 2.6.1.42). Catalysed by branched-chain amino acid aminotransferase: GALLO_0979.
6. New starting compound: 2-Oxobutanoate <=> (S)-2-Aceto-2-hydroxybutanoate. Pyruvate + 2-Oxobutanoate <=> (S)-2-Aceto-2-hydroxybutanoate + CO2 (R08648, EC 2.2.1.6). Catalysed by acetolactate synthase I/II/III large subunit: ilvB, alsS; acetolactate synthase I/III small subunit: ilvH.
7. (S)-2-Aceto-2-hydroxybutanoate <=> (R)-3-Hydroxy-3-methyl-2-oxopentanoate (R05069, EC 1.1.1.86). Catalysed by ketol-acid reductoisomerase: ilvC.
8. (R)-3-Hydroxy-3-methyl-2-oxopentanoate => (R)-2,3-Dihydroxy-3-methylpentanoate. (R)-2,3-Dihydroxy-3-methylpentanoate + NADP+ <=> (R)-3-Hydroxy-3-methyl-2-oxopentanoate + NADPH + H+ (R05068, EC 1.1.1.86). Catalysed by ketol-acid reductoisomerase: ilvC.
9. (R)-2,3-Dihydroxy-3-methylpentanoate <=> (S)-3-Methyl-2-oxopentanoic acid. (R)-2,3-Dihydroxy-3-methylpentanoate <=> (S)-3-Methyl-2-oxopentanoic acid + H2O (R05070, EC 4.2.1.9). Catalysed by dihydroxy-acid dehydratase: ilvD.
10. (S)-3-Methyl-2-oxopentanoic acid <=> L-Isoleucine. L-Isoleucine + 2-Oxoglutarate <=> (S)-3-Methyl-2-oxopentanoic acid + L-Glutamate (R02199, EC 2.6.1.42). Catalysed by branched-chain amino acid aminotransferase: GALLO_0979.

## Reaction sequence 3
1. 5-Phospho-alpha-D-ribose 1-diphosphate + L-Glutamine <=> 5-Phosphoribosylamine. 5-Phosphoribosylamine + Diphosphate + L-Glutamate <=> L-Glutamine + 5-Phospho-alpha-D-ribose 1-diphosphate + H2O (R01072, EC 2.4.2.14). Catalysed by amidophosphoribosyltransferase: purF (GALLO_0027).
2. 5-Phosphoribosylamine <=> 5'-Phosphoribosylglycinamide. ATP + 5-Phosphoribosylamine + Glycine <=> ADP + Orthophosphate + 5'-Phosphoribosylglycinamide (R04144, EC 6.3.4.13). Catalysed by phosphoribosylamine---glycine ligase: purD (GALLO_0032).
3. 5'-Phosphoribosylglycinamide <=> 5'-Phosphoribosyl-N-formylglycinamide. 10-Formyltetrahydrofolate + 5'-Phosphoribosylglycinamide <=> Tetrahydrofolate + 5'-Phosphoribosyl-N-formylglycinamide (R04325, EC 2.1.2.2). Catalysed by phosphoribosylglycinamide formyltransferase 1: purN (GALLO_0029).
4. 5'-Phosphoribosyl-N-formylglycinamide <=> 2-(Formamido)-N1-(5'-phosphoribosyl)acetamidine. ATP + 5'-Phosphoribosyl-N-formylglycinamide + L-Glutamine + H2O <=> ADP + Orthophosphate + 2-(Formamido)-N1-(5'-phosphoribosyl)acetamidine + L-Glutamate (R04463, EC 6.3.5.3). Catalysed by phosphoribosylformylglycinamidine synthase: purL (GALLO_0026).
5. 2-(Formamido)-N1-(5'-phosphoribosyl)acetamidine <=> Aminoimidazole ribotide. ATP + 2-(Formamido)-N1-(5'-phosphoribosyl)acetamidine <=> ADP + Orthophosphate + Aminoimidazole ribotide (R04208, EC 6.3.3.1). Catalysed by phosphoribosylformylglycinamidine cyclo-ligase: purM (GALLO_0028).
6. Aminoimidazole ribotide <=> 5-Carboxyamino-1-(5-phospho-D-ribosyl)imidazole. ATP + Aminoimidazole ribotide + HCO3- <=> ADP + Orthophosphate + 5-Carboxyamino-1-(5-phospho-D-ribosyl)imidazole (R07404, EC 6.3.4.18). Catalysed by 5-(carboxyamino)imidazole ribonucleotide synthase: purK (GALLO_0035).
7. 5-Carboxyamino-1-(5-phospho-D-ribosyl)imidazole <=> 1-(5-Phospho-D-ribosyl)-5-amino-4-imidazolecarboxylate (R07405, EC 5.4.99.18). Catalysed by 5-(carboxyamino)imidazole ribonucleotide mutase: purE (GALLO_0034).
8. 1-(5-Phospho-D-ribosyl)-5-amino-4-imidazolecarboxylate <=> 1-(5'-Phosphoribosyl)-5-amino-4-(N-succinocarboxamide)-imidazole. ATP + 1-(5-Phospho-D-ribosyl)-5-amino-4-imidazolecarboxylate + L-Aspartate <=> ADP + Orthophosphate + 1-(5'-Phosphoribosyl)-5-amino-4-(N-succinocarboxamide)-imidazole (R04591, EC 6.3.2.6). Catalysed by phosphoribosylaminoimidazole-succinocarboxamide synthase: purC (GALLO_0025).
9. 1-(5'-Phosphoribosyl)-5-amino-4-(N-succinocarboxamide)-imidazole <=> 1-(5'-Phosphoribosyl)-5-amino-4-imidazolecarboxamide. 1-(5'-Phosphoribosyl)-5-amino-4-(N-succinocarboxamide)-imidazole <=> Fumarate + 1-(5'-Phosphoribosyl)-5-amino-4-imidazolecarboxamide (R04559, EC 4.3.2.2). Catalysed by adenylosuccinate lyase: purB (GALLO_0037).
10. 1-(5'-Phosphoribosyl)-5-amino-4-imidazolecarboxamide <=> 1-(5'-Phosphoribosyl)-5-formamido-4-imidazolecarboxamide. 10-Formyltetrahydrofolate + 1-(5'-Phosphoribosyl)-5-amino-4-imidazolecarboxamide <=> Tetrahydrofolate + 1-(5'-Phosphoribosyl)-5-formamido-4-imidazolecarboxamide (R04560, EC 2.1.2.3). Catalysed by phosphoribosylaminoimidazolecarboxamide formyltransferase / IMP cyclohydrolase: purD (GALLO_0031).
11. 1-(5'-Phosphoribosyl)-5-formamido-4-imidazolecarboxamide <=> IMP. IMP + H2O <=> 1-(5'-Phosphoribosyl)-5-formamido-4-imidazolecarboxamide (R01127, EC 3.5.4.10). Catalysed by phosphoribosylaminoimidazolecarboxamide formyltransferase / IMP cyclohydrolase: purD.

## Reaction sequence 4
1. 5-Phospho-alpha-D-ribose 1-diphosphate <=> 1-(5-Phospho-D-ribosyl)-ATP. 1-(5-Phospho-D-ribosyl)-ATP + Diphosphate <=> ATP + 5-Phospho-alpha-D-ribose 1-diphosphate (R01071, EC 2.4.2.17). Catalysed by ATP phosphoribosyltransferase: hisG (GALLO_1471); ATP phosphoribosyltransferase regulatory subunit: hisZ (GALLO_1472).
2. 1-(5-Phospho-D-ribosyl)-ATP <=> Phosphoribosyl-AMP. 1-(5-Phospho-D-ribosyl)-ATP + H2O <=> Phosphoribosyl-AMP + Diphosphate (R04035, EC 3.6.1.31). Catalysed by phosphoribosyl-ATP pyrophosphohydrolase: hisI' (GALLO_1463).
3. Phosphoribosyl-AMP <=> 5-(5-Phospho-D-ribosylaminoformimino)-1-(5-phosphoribosyl)-imidazole-4-carboxamide. Phosphoribosyl-AMP + H2O <=> 5-(5-Phospho-D-ribosylaminoformimino)-1-(5-phosphoribosyl)-imidazole-4-carboxamide (R04037, EC 3.5.4.19). Catalysed by phosphoribosyl-AMP cyclohydrolase: 'hisI (GALLO_1464).
4. 5-(5-Phospho-D-ribosylaminoformimino)-1-(5-phosphoribosyl)-imidazole-4-carboxamide <=> N-(5'-Phospho-D-1'-ribulosylformimino)-5-amino-1-(5''-phospho-D-ribosyl)-4-imidazolecarboxamide (R04640, EC 5.3.1.16). Catalysed by phosphoribosylformimino-5-aminoimidazole carboxamide ribotide isomerase: hisA (GALLO_1466).
5. N-(5'-Phospho-D-1'-ribulosylformimino)-5-amino-1-(5''-phospho-D-ribosyl)-4-imidazolecarboxamide <=> D-erythro-1-(Imidazol-4-yl)glycerol 3-phosphate. N-(5'-Phospho-D-1'-ribulosylformimino)-5-amino-1-(5''-phospho-D-ribosyl)-4-imidazolecarboxamide + L-Glutamine <=> D-erythro-1-(Imidazol-4-yl)glycerol 3-phosphate + 1-(5'-Phosphoribosyl)-5-amino-4-imidazolecarboxamide + L-Glutamate (R04558, EC 4.3.2.10). Catalysed by imidazole glycerol-phosphate synthase subunit HisF: hisF (GALLO_1465); imidazole glycerol-phosphate synthase subunit HisH: hisH (GALLO_1467).
6. D-erythro-1-(Imidazol-4-yl)glycerol 3-phosphate <=> 3-(Imidazol-4-yl)-2-oxopropyl phosphate. D-erythro-1-(Imidazol-4-yl)glycerol 3-phosphate <=> 3-(Imidazol-4-yl)-2-oxopropyl phosphate + H2O (R03457, EC 4.2.1.19). Catalysed by imidazoleglycerol-phosphate dehydratase: hisB (GALLO_1468).
7. 3-(Imidazol-4-yl)-2-oxopropyl phosphate <=> L-Histidinol phosphate. L-Histidinol phosphate + 2-Oxoglutarate <=> 3-(Imidazol-4-yl)-2-oxopropyl phosphate + L-Glutamate (R03243, EC 2.6.1.9). Catalysed by histidinol-phosphate aminotransferase: GALLO_0847, hisC (GALLO_1473).
8. L-Histidinol phosphate <=> L-Histidinol. L-Histidinol phosphate + H2O <=> L-Histidinol + Orthophosphate (R03013, EC 3.1.3.15). Catalysed by histidinol-phosphatase (PHP family): GALLO_0805.
9. L-Histidinol <=> L-Histidinal. L-Histidinol + NAD+ <=> L-Histidinal + NADH + H+ (R03012, EC 1.1.1.23). Catalysed by histidinol dehydrogenase: hisD (GALLO_1470).
10. L-Histidinal <=> L-Histidine. L-Histidinal + H2O + NAD+ <=> L-Histidine + NADH + H+ (R01163, EC 1.1.1.23). Catalysed by histidinol dehydrogenase: hisD.

## Reaction sequence 5
1. alpha-D-Glucose <=> alpha-D-Glucose 6-phosphate. ATP + alpha-D-Glucose <=> ADP + alpha-D-Glucose 6-phosphate (R01786, EC 2.7.1.2). Catalysed by glucokinase: glcK (GALLO_0594).
2. alpha-D-Glucose 6-phosphate <=> D-Fructose 6-phosphate (R13199, EC 5.3.1.9). Catalysed by glucose-6-phosphate isomerase: pgi (GALLO_2098).
3. D-Fructose 6-phosphate <=> D-Fructose 1,6-bisphosphate. ATP + D-Fructose 6-phosphate <=> ADP + D-Fructose 1,6-bisphosphate (R00756, EC 2.7.1.11). Catalysed by 6-phosphofructokinase 1: pfkA (GALLO_0989).
4. D-Fructose 1,6-bisphosphate <=> Glycerone phosphate + D-Glyceraldehyde 3-phosphate (R01068, EC 4.1.2.13). Catalysed by fructose-bisphosphate aldolase, class II: fba (GALLO_0255).
5. Glycerone phosphate <=> D-Glyceraldehyde 3-phosphate. D-Glyceraldehyde 3-phosphate <=> Glycerone phosphate (R01015, EC 5.3.1.1). Catalysed by triosephosphate isomerase (TIM): tpi (GALLO_1510).
6. D-Glyceraldehyde 3-phosphate <=> 3-Phospho-D-glyceroyl phosphate. D-Glyceraldehyde 3-phosphate + Orthophosphate + NAD+ <=> 3-Phospho-D-glyceroyl phosphate + NADH + H+ (R01061, EC 1.2.1.12). Catalysed by glyceraldehyde 3-phosphate dehydrogenase (phosphorylating): gap (GALLO_1996).
7. 3-Phospho-D-glyceroyl phosphate <=> 3-Phospho-D-glycerate. ATP + 3-Phospho-D-glycerate <=> ADP + 3-Phospho-D-glyceroyl phosphate (R01512, EC 2.7.2.3). Catalysed by phosphoglycerate kinase: pgk (GALLO_1995).
8. 3-Phospho-D-glycerate <=> 2-Phospho-D-glycerate. 2-Phospho-D-glycerate <=> 3-Phospho-D-glycerate (R01518, EC 5.4.2.11). Catalysed by 2,3-bisphosphoglycerate-dependent phosphoglycerate mutase: gpmA (GALLO_0644).
9. 2-Phospho-D-glycerate <=> Phosphoenolpyruvate. 2-Phospho-D-glycerate <=> Phosphoenolpyruvate + H2O (R00658, EC 4.2.1.11). Catalysed by enolase 1/2/3: eno (GALLO_1458).
10. Phosphoenolpyruvate <=> Pyruvate. ATP + Pyruvate <=> ADP + Phosphoenolpyruvate (R00200, EC 2.7.1.40). Catalysed by pyruvate kinase: pyk (GALLO_0990).

## Reaction sequence 6 (genes listed for only part of it)
1. L-Aspartate <=> 4-Phospho-L-aspartate. ATP + L-Aspartate <=> ADP + 4-Phospho-L-aspartate (R00480, EC 2.7.2.4). Catalysed by aspartate kinase: GALLO_0331.
2. 4-Phospho-L-aspartate <=> L-Aspartate 4-semialdehyde. L-Aspartate 4-semialdehyde + Orthophosphate + NADP+ <=> 4-Phospho-L-aspartate + NADPH + H+ (R02291, EC 1.2.1.11). Catalysed by aspartate-semialdehyde dehydrogenase: asd (GALLO_1113).
3. L-Aspartate 4-semialdehyde <=> L-Homoserine. L-Homoserine + NAD+ <=> L-Aspartate 4-semialdehyde + NADH + H+ (R01773, EC 1.1.1.3). Catalysed by homoserine dehydrogenase: hom (GALLO_1241). Alternatively: L-Homoserine + NADP+ <=> L-Aspartate 4-semialdehyde + NADPH + H+ (R01775, EC 1.1.1.3). Catalysed by homoserine dehydrogenase: hom.
4. L-Homoserine <=> O-Succinyl-L-homoserine. Succinyl-CoA + L-Homoserine <=> CoA + O-Succinyl-L-homoserine (R01777, EC 2.3.1.46). Catalysed by homoserine O-succinyltransferase/O-acetyltransferase: metA (GALLO_0824).
5. O-Succinyl-L-homoserine <=> L-Cystathionine. O-Succinyl-L-homoserine + L-Cysteine <=> L-Cystathionine + Succinate (R03260, EC 2.5.1.48). Catalysed by cystathionine gamma-synthase: metC (GALLO_1768).
6. From the product of step 3: L-Homoserine <=> O-Phospho-L-homoserine. ATP + L-Homoserine <=> ADP + O-Phospho-L-homoserine (R01771, EC 2.7.1.39). Catalysed by homoserine kinase: thrB (GALLO_1240).
7. O-Phospho-L-homoserine <=> L-Cystathionine. Reaction R13363. No gene is listed for this step.
8. L-Cystathionine <=> L-Homocysteine. L-Cystathionine + H2O <=> L-Homocysteine + Ammonia + Pyruvate (R01286, EC 4.4.1.13). Catalysed by cysteine-S-conjugate beta-lyase: GALLO_0882, GALLO_1767.
9. L-Homocysteine <=> L-Methionine. 5-Methyltetrahydrofolate + L-Homocysteine <=> Tetrahydrofolate + L-Methionine (R00946, EC 2.1.1.13). Catalysed by methionine synthase / methylenetetrahydrofolate reductase (NADH): GALLO_1315. Alternatively: 5-Methyltetrahydropteroyltri-L-glutamate + L-Homocysteine <=> Tetrahydropteroyltri-L-glutamate + L-Methionine (R04405, EC 2.1.1.14). Catalysed by 5-methyltetrahydropteroyltriglutamate--homocysteine methyltransferase: metE (GALLO_1316).

## Reaction sequence 7
1. GTP <=> 2,5-Diamino-6-(5-phospho-D-ribosylamino)pyrimidin-4(3H)-one. GTP + 4 H2O <=> Formate + 2,5-Diamino-6-(5-phospho-D-ribosylamino)pyrimidin-4(3H)-one + 2 Orthophosphate (R00425, EC 3.5.4.25). Catalysed by 3,4-dihydroxy 2-butanone 4-phosphate synthase / GTP cyclohydrolase II: ribA (GALLO_0694).
2. 2,5-Diamino-6-(5-phospho-D-ribosylamino)pyrimidin-4(3H)-one <=> 5-Amino-6-(5'-phosphoribosylamino)uracil. 2,5-Diamino-6-(5-phospho-D-ribosylamino)pyrimidin-4(3H)-one + H2O <=> 5-Amino-6-(5'-phosphoribosylamino)uracil + Ammonia (R03459, EC 3.5.4.26). Catalysed by diaminohydroxyphosphoribosylaminopyrimidine deaminase / 5-amino-6-(5-phosphoribosylamino)uracil reductase: ribD (GALLO_0692).
3. 5-Amino-6-(5'-phosphoribosylamino)uracil <=> 5-Amino-6-(5'-phospho-D-ribitylamino)uracil. 5-Amino-6-(5'-phospho-D-ribitylamino)uracil + NADP+ <=> 5-Amino-6-(5'-phosphoribosylamino)uracil + NADPH + H+ (R03458, EC 1.1.1.193). Catalysed by diaminohydroxyphosphoribosylaminopyrimidine deaminase / 5-amino-6-(5-phosphoribosylamino)uracil reductase: ribD.
4. 5-Amino-6-(5'-phospho-D-ribitylamino)uracil <=> 5-Amino-6-(1-D-ribitylamino)uracil. 5-Amino-6-(5'-phospho-D-ribitylamino)uracil + H2O <=> 5-Amino-6-(1-D-ribitylamino)uracil + Orthophosphate (R07280, EC 3.1.3.104). Catalysed by 5-amino-6-(5-phospho-D-ribitylamino)uracil phosphatase: GALLO_0351.
5. New starting compound: D-Ribulose 5-phosphate <=> L-3,4-Dihydroxybutan-2-one 4-phosphate. D-Ribulose 5-phosphate <=> L-3,4-Dihydroxybutan-2-one 4-phosphate + Formate (R07281, EC 4.1.99.12). Catalysed by 3,4-dihydroxy 2-butanone 4-phosphate synthase / GTP cyclohydrolase II: ribA.
6. 5-Amino-6-(1-D-ribitylamino)uracil + L-3,4-Dihydroxybutan-2-one 4-phosphate <=> 6,7-Dimethyl-8-(D-ribityl)lumazine. 5-Amino-6-(1-D-ribitylamino)uracil + L-3,4-Dihydroxybutan-2-one 4-phosphate <=> 6,7-Dimethyl-8-(D-ribityl)lumazine + 2 H2O + Orthophosphate (R04457, EC 2.5.1.78). Catalysed by 6,7-dimethyl-8-ribityllumazine synthase: ribH (GALLO_0695).
7. 6,7-Dimethyl-8-(D-ribityl)lumazine <=> Riboflavin. 2 6,7-Dimethyl-8-(D-ribityl)lumazine <=> Riboflavin + 5-Amino-6-(1-D-ribitylamino)uracil (R00066, EC 2.5.1.9). Catalysed by riboflavin synthase: ribE (GALLO_0693).
8. Riboflavin <=> FMN. ATP + Riboflavin <=> ADP + FMN (R00549, EC 2.7.1.26). Catalysed by riboflavin kinase / FMN adenylyltransferase: ribF (GALLO_1160).
9. FMN <=> FAD. ATP + FMN <=> Diphosphate + FAD (R00161, EC 2.7.7.2). Catalysed by riboflavin kinase / FMN adenylyltransferase: ribF.

## Reaction sequence 8
1. ADP <=> dADP. dADP + Thioredoxin disulfide + H2O <=> Thioredoxin + ADP (R02017, EC 1.17.4.1). Catalysed by ribonucleoside-diphosphate reductase alpha chain: nrdE (GALLO_0705); ribonucleoside-diphosphate reductase beta chain: nrdF (GALLO_0704).
2. dADP <=> dATP. ATP + dADP <=> ADP + dATP (R01137, EC 2.7.4.6). Catalysed by nucleoside-diphosphate kinase: ndk (GALLO_1440).
3. New starting compound: GDP <=> dGDP. dGDP + Thioredoxin disulfide + H2O <=> GDP + Thioredoxin (R02019, EC 1.17.4.1). Catalysed by ribonucleoside-diphosphate reductase alpha chain: nrdE; ribonucleoside-diphosphate reductase beta chain: nrdF.
4. dGDP <=> dGTP. ATP + dGDP <=> ADP + dGTP (R01857, EC 2.7.4.6). Catalysed by nucleoside-diphosphate kinase: ndk.
5. New starting compound: CDP <=> dCDP. dCDP + Thioredoxin disulfide + H2O <=> Thioredoxin + CDP (R02024, EC 1.17.4.1). Catalysed by ribonucleoside-diphosphate reductase alpha chain: nrdE; ribonucleoside-diphosphate reductase beta chain: nrdF.
6. dCDP <=> dCTP. ATP + dCDP <=> ADP + dCTP (R02326, EC 2.7.4.6). Catalysed by nucleoside-diphosphate kinase: ndk.
7. New starting compound: UDP <=> dUDP. dUDP + Thioredoxin disulfide + H2O <=> Thioredoxin + UDP (R02018, EC 1.17.4.1). Catalysed by ribonucleoside-diphosphate reductase alpha chain: nrdE; ribonucleoside-diphosphate reductase beta chain: nrdF.
8. dUDP <=> dUTP. ATP + dUDP <=> ADP + dUTP (R02331, EC 2.7.4.6). Catalysed by nucleoside-diphosphate kinase: ndk.

## Reaction sequence 9
1. GTP <=> Formamidopyrimidine nucleoside triphosphate. GTP + H2O <=> Formamidopyrimidine nucleoside triphosphate (R00428, EC 3.5.4.16). Catalysed by GTP cyclohydrolase IA: folE (GALLO_1232).
2. Formamidopyrimidine nucleoside triphosphate <=> 2,5-Diaminopyrimidine nucleoside triphosphate. Formamidopyrimidine nucleoside triphosphate + H2O <=> 2,5-Diaminopyrimidine nucleoside triphosphate + Formate (R05046, EC 3.5.4.16). Catalysed by GTP cyclohydrolase IA: folE.
3. 2,5-Diaminopyrimidine nucleoside triphosphate <=> 2,5-Diamino-6-(5'-triphosphoryl-3',4'-trihydroxy-2'-oxopentyl)-amino-4-oxopyrimidine (R05048, EC 3.5.4.16). Catalysed by GTP cyclohydrolase IA: folE.
4. 2,5-Diamino-6-(5'-triphosphoryl-3',4'-trihydroxy-2'-oxopentyl)-amino-4-oxopyrimidine <=> 7,8-Dihydroneopterin 3'-triphosphate. 7,8-Dihydroneopterin 3'-triphosphate + H2O <=> 2,5-Diamino-6-(5'-triphosphoryl-3',4'-trihydroxy-2'-oxopentyl)-amino-4-oxopyrimidine (R04639, EC 3.5.4.16). Catalysed by GTP cyclohydrolase IA: folE.
5. 7,8-Dihydroneopterin 3'-triphosphate <=> 6-Carboxy-5,6,7,8-tetrahydropterin. 7,8-Dihydroneopterin 3'-triphosphate + H2O <=> 6-Carboxy-5,6,7,8-tetrahydropterin + Acetaldehyde + Triphosphate (R09959, EC 4.1.2.50). Catalysed by 6-pyruvoyltetrahydropterin/6-carboxytetrahydropterin synthase: GALLO_1297.
6. 6-Carboxy-5,6,7,8-tetrahydropterin <=> 7-Carboxy-7-carbaguanine. 6-Carboxy-5,6,7,8-tetrahydropterin <=> 7-Carboxy-7-carbaguanine + Ammonia (R10002, EC 4.3.99.3). Catalysed by 7-carboxy-7-deazaguanine synthase: GALLO_1296.
7. 7-Carboxy-7-carbaguanine <=> 7-Cyano-7-carbaguanine. 2 ATP + Ammonia + 7-Carboxy-7-carbaguanine <=> 2 AMP + 2 Diphosphate + 7-Cyano-7-carbaguanine (R09978, EC 6.3.4.20). Catalysed by 7-cyano-7-deazaguanine synthase: GALLO_1298.
8. 7-Cyano-7-carbaguanine <=> 7-Aminomethyl-7-carbaguanine. 7-Aminomethyl-7-carbaguanine + 2 NADP+ <=> 7-Cyano-7-carbaguanine + 2 NADPH + 2 H+ (R07605, EC 1.7.1.13). Catalysed by 7-cyano-7-deazaguanine reductase: GALLO_1295.

## Reaction sequence 10
1. Oxaloacetate + Acetyl-CoA <=> Citrate. Citrate + CoA <=> Acetyl-CoA + H2O + Oxaloacetate (R00351, EC 2.3.3.1, 2.3.3.5). Catalysed by citrate synthase: citA (GALLO_0708).
2. Citrate <=> Isocitrate. Citrate <=> cis-Aconitate + H2O (R01325, EC 4.2.1.3). Catalysed by aconitate hydratase: citB (GALLO_0707). Then: Isocitrate <=> cis-Aconitate + H2O (R01900, EC 4.2.1.3). Catalysed by aconitate hydratase: citB. Alternatively: Citrate <=> Isocitrate (R01324, EC 4.2.1.3). Catalysed by aconitate hydratase: citB.

This pathway is Metabolic pathways - Streptococcus gallolyticus UCN34.
KEGG pathway sga01100
Class: Pathway map
